Alternate Carbon Metabolism in an organism or community that the file does not name
Subsystem of E_coli_HM605 (behzadk/ParaGEM), a genome-scale metabolic model of an organism or community that the file does not name. It holds 159 reactions and 189 genes.
The model file names no subsystems; reactions are grouped by the subsystem or pathway that their identifiers have in BiGG, VMH, KEGG or MetaCyc, so a group may be only a fragment of its pathway.

- H2O + 2-Hydroxyhepta-2-4-dienedioate -> 2,4-Dihydroxyhept-2-enedioate in the cytosol. 2hh24dd hydratase, encoded by EIL71786_1.
- 2,4-Dihydroxyhept-2-enedioate -> Pyruvate + Succinic semialdehyde in the cytosol. 2,4-dihydroxyhept-2-ene-1,7-dioic acid aldolase (EC 4.1.2.52), encoded by EIL71787_1 and EIL75159_1.
- 2-Dehydro-3-deoxy-D-galactonate 6-phosphate <-> Glyceraldehyde 3-phosphate + Pyruvate in the cytosol. 2-dehydro-3-deoxy-6-phosphogalactonate aldolase (EC 4.1.2.55), encoded by EIL79667_1.
- D-Tagatose 1,6-biphosphate <-> Dihydroxyacetone phosphate + Glyceraldehyde 3-phosphate in the cytosol. Tagatose-bisphosphate aldolase (EC 4.1.2.40), encoded by EIL78941_1 or (EIL71782_1 and EIL71783_1) or (EIL73484_1 and EIL73491_1).
- L-Fuculose 1-phosphate <-> Dihydroxyacetone phosphate + L-Lactaldehyde in the cytosol. L-fuculose 1-phosphate aldolase (EC 4.1.2.17), encoded by EIL77835_1 or EIL77895_1.
- Glycerol 3-phosphate + NADP+ <-> Dihydroxyacetone phosphate + H+ + NADPH in the cytosol. Glycerol-3-phosphate dehydrogenase (NADP) (EC 1.1.1.94), encoded by EIL79753_1.
- L-Rhamnulose 1-phosphate <-> Dihydroxyacetone phosphate + L-Lactaldehyde in the cytosol. Rhamnulose-1-phosphate aldolase (EC 4.1.2.19), encoded by EIL79190_1.
- H2O + L-Lactaldehyde + NAD+ -> 2 H+ + L-Lactate + NADH in the cytosol. Lactaldehyde dehydrogenase (EC 1.2.1.22), encoded by EIL74568_1 or EIL75170_1 or EIL79773_1 or EIL80345_1.
- H+ + L-Lactaldehyde + NADH <-> (S)-Propane-1,2-diol + NAD+ in the cytosol. Lacaldehyde reductase (S-propane-1,2-diol forming) (EC 1.1.1.77), encoded by EIL75811_1 or EIL77836_1.
- Methylisocitrate <-> Pyruvate + Succinate in the cytosol. Methylisocitrate lyase (EC 4.1.3.30), encoded by EIL75047_1.
- Propanoyl-CoA + Succinate -> Propionate (n-C3:0) + Succinyl-CoA in the cytosol. Propanoyl-CoA: succinate CoA-transferase (EC 2.8.3.1), encoded by EIL78238_1.
- ATP + CoA + Propionate (n-C3:0) -> ADP + Phosphate + Propanoyl-CoA in the cytosol. Acetate-CoA ligase (ADP-forming) (EC 6.2.1.13), encoded by EIL75044_1 or EIL81375_1.
- H2O + Oxaloacetate + Propanoyl-CoA -> 2-Methylcitrate + CoA + H+ in the cytosol. 2-methylcitrate synthase (EC 2.3.3.5), encoded by EIL75046_1.
- 2-Methylcitrate -> Cis-2-Methylaconitate + H2O in the cytosol. 2-methylcitrate dehydratase (EC 4.2.1.79), encoded by EIL75045_1.
- Cis-2-Methylaconitate + H2O <-> Methylisocitrate in the cytosol. 2-methylisocitrate dehydratase (EC 4.2.1.99), encoded by EIL74263_1 or EIL82557_1.
- Phosphate + Propanoyl-CoA -> CoA + Propanoyl phosphate in the cytosol. Phosphate acetyltransferase (EC 2.3.1.8), encoded by EIL71337_1.
- ADP + Propanoyl phosphate <-> ATP + Propionate (n-C3:0) in the cytosol. Propionate kinase (EC 2.7.2.15), encoded by EIL73473_1.
- Succinyl-CoA -> (S)-Methylmalonyl-CoA in the cytosol. Methylmalonyl-CoA mutase, encoded by EIL78238_1.
- H+ + (S)-Methylmalonyl-CoA -> CO2 + Propanoyl-CoA in the cytosol. Methylmalonyl-CoA decarboxylase (EC 4.1.1.9), no gene assigned.
- (R)-Methylmalonyl-CoA <-> (S)-Methylmalonyl-CoA in the cytosol. Methylmalonyl-CoA epimerase (EC 5.1.99.1), no gene assigned.
- Succinyl-CoA -> (R)-Methylmalonyl-CoA in the cytosol. Methylmalonyl-CoA mutase (EC 5.4.99.2), encoded by EIL73566_1 or EIL78238_1.
- 5-Dehydro-D-gluconate + H+ + NADPH <-> D-Gluconate + NADP+ in the cytosol. 5-dehydro-D-gluconate reductase (EC 1.1.1.69), encoded by EIL72846_1.
- ATP + D-Gluconate -> 6-Phospho-D-gluconate + ADP + H+ in the cytosol. Gluconokinase (EC 2.7.1.12), encoded by EIL79374_1.
- D-Ribulose 5-phosphate <-> D-Arabinose 5-phosphate in the cytosol. Arabinose-5-phosphate isomerase (EC 5.3.1.13), encoded by EIL73545_1 or EIL73770_1 or EIL77928_1.
- 1,4-alpha-D-glucan -> Maltohexaose in the cytosol. Alpha-amylase, encoded by EIL72387_1.
- Maltose + Maltohexaose -> D-Glucose + Maltoheptaose in the cytosol. Amylomaltase (maltohexaose) (EC 2.4.1.25), encoded by EIL79404_1.
- D-Glucose <-> D-Fructose in the cytosol. Xylose isomerase (EC 5.3.1.5), encoded by EIL79793_1.
- ATP + D-Fructose -> ADP + D-Fructose 6-phosphate + H+ in the cytosol. Hexokinase (D-fructose:ATP) (EC 2.7.1.4), encoded by EIL73599_1 or EIL75137_1 or EIL79707_1.
- Allulose 6-phosphate <-> D-Fructose 6-phosphate in the cytosol. Allulose 6-phosphate epimerase (EC 5.1.3, 5.1.3.-), encoded by EIL81352_1.
- D-Fructose 6-phosphate + H2O -> D-Fructose + Phosphate in the cytosol. D-fructose 6-phosphate phosphatase, encoded by EIL76232_1 or EIL76254_1.
- D-Mannitol 1-phosphate + NAD+ <-> D-Fructose 6-phosphate + H+ + NADH in the cytosol. Mannitol-1-phosphate 5-dehydrogenase (EC 1.1.1.17), encoded by EIL79764_1.
- D-Mannose 6-phosphate <-> D-Fructose 6-phosphate in the cytosol. Mannose-6-phosphate isomerase (EC 5.3.1.8), encoded by EIL72840_1.
- NAD+ + D-Sorbitol 6-phosphate <-> D-Fructose 6-phosphate + H+ + NADH in the cytosol. Sorbitol-6-phosphate dehydrogenase (EC 1.1.1.140), encoded by EIL77931_1.
- H2O + Maltoheptaose -> D-Glucose + Maltohexaose in the cytosol. Maltodextrin glucosidase (maltoheptaose) (EC 3.2.1.20), encoded by EIL75129_1.
- H2O + Maltohexaose -> D-Glucose + Maltopentaose in the cytosol. Maltodextrin glucosidase (maltohexaose) (EC 3.2.1.20), encoded by EIL75129_1.
- Maltose + Maltopentaose -> D-Glucose + Maltohexaose in the cytosol. Amylomaltase (maltopentaose) (EC 2.4.1.25), encoded by EIL79404_1.
- Maltohexaose + Phosphate <-> D-Glucose 1-phosphate + Maltopentaose in the cytosol. Maltodextrin phosphorylase (maltohexaose) (EC 2.4.1.1), encoded by EIL79403_1.
- Maltopentaose + Phosphate <-> D-Glucose 1-phosphate + Maltotetraose in the cytosol. Maltodextrin phosphorylase (maltopentaose) (EC 2.4.1.1), encoded by EIL79403_1.
- Maltoheptaose + Phosphate <-> D-Glucose 1-phosphate + Maltohexaose in the cytosol. Maltodextrin phosphorylase (maltoheptaose) (EC 2.4.1.1), encoded by EIL79403_1.
- D-Glucose 1-phosphate <-> D-Glucose 6-phosphate in the cytosol. Phosphoglucomutase (EC 5.4.2.5), encoded by EIL75799_1 or EIL77595_1 or EIL79645_1.
- D-Glucose 6-phosphate + UDPglucose -> H+ + Alpha,alpha'-Trehalose 6-phosphate + UDP in the cytosol. Alpha,alpha-trehalose-phosphate synthase (UDP-forming) (EC 2.4.1.15), encoded by EIL72360_1.
- H2O + Alpha,alpha'-Trehalose 6-phosphate -> D-Glucose 6-phosphate + D-Glucose in the cytosol. Trehalose-6-phosphate hydrolase (EC 3.2.1.93), encoded by EIL81908_1.
- H2O + Alpha,alpha'-Trehalose 6-phosphate -> Phosphate + Trehalose in the cytosol. Trehalose-phosphatase (EC 3.1.3.12), encoded by EIL72360_1 or EIL72361_1.
- Trehalose <-> Maltose in the cytosol. Maltose trehalose isomerase (EC 5.4.99.16), encoded by EIL74491_1.
- Maltose + Maltotriose -> D-Glucose + Maltotetraose in the cytosol. Amylomaltase (maltotriose) (EC 2.4.1.25), encoded by EIL79404_1.
- Maltose + Maltotetraose -> D-Glucose + Maltopentaose in the cytosol. Amylomaltase (maltotetraose) (EC 2.4.1.25), encoded by EIL79404_1.
- H2O + Maltopentaose -> D-Glucose + Maltotetraose in the cytosol. Maltodextrin glucosidase (maltopentaose) (EC 3.2.1.74), encoded by EIL75129_1.
- H2O + Maltotetraose -> D-Glucose + Maltotriose in the cytosol. Maltodextrin glucosidase (maltotetraose), encoded by EIL75129_1.
- H2O + Maltotriose -> D-Glucose + Maltose in the cytosol. Maltodextrin glucosidase (maltotriose) (EC 3.2.1.20), encoded by EIL75129_1.
- H2O + Trehalose -> 2 D-Glucose in the cytosol. Alpha,alpha-trehalase (EC 3.2.1.28), encoded by EIL79843_1.
- Alpha-D-Galactose 1-phosphate + UDPglucose <-> D-Glucose 1-phosphate + UDPgalactose in the cytosol. UDPglucose--hexose-1-phosphate uridylyltransferase (EC 2.7.7.12), encoded by EIL76108_1.
- UDPglucose <-> UDPgalactose in the cytosol. UDPglucose 4-epimerase (EC 5.1.3.2), encoded by EIL73806_1 or EIL76107_1.
- 1,4-alpha-D-glucan -> Maltohexaose in the periplasm. Alpha-amylase (periplasm), encoded by EIL79787_1.
- Arbutin 6-phosphate + H2O -> D-Glucose 6-phosphate + Hydroquinone in the cytosol. Arbutin 6-phosphate glucohydrolase (EC 3.2.1.86), encoded by EIL78132_1.
- Acetoacetate + Acetyl-CoA -> Acetoacetyl-CoA + Acetate in the cytosol. Acetyl-CoA:acetoacetyl-CoA transferase (EC 2.8.3.8), encoded by EIL71637_1 and EIL71638_1.
- N-acetylmuramate 6-phosphate + H2O -> N-Acetyl-D-glucosamine 6-phosphate + D-Lactate in the cytosol. N-acetylmuramate 6-phosphate hydrolase (EC 4.2.1.126), encoded by EIL70846_1.
- N-Acetyl-D-glucosamine 6-phosphate + H2O -> Acetate + D-Glucosamine 6-phosphate in the cytosol. N-acetylglucosamine-6-phosphate deacetylase (EC 3.5.1.25), encoded by EIL75818_1.
- D-Glucosamine 6-phosphate + H2O -> D-Fructose 6-phosphate + Ammonium in the cytosol. Glucosamine-6-phosphate deaminase (EC 3.5.99.6), encoded by EIL73490_1 or EIL75817_1 or EIL79643_1.
- N-Acetyl-D-mannosamine 6-phosphate <-> N-Acetyl-D-glucosamine 6-phosphate in the cytosol. N-acetylmannosamine 6-phosphate epimerase (EC 5.1.3.9), encoded by EIL73565_1.
- N-Acetylneuraminate -> N-Acetyl-D-mannosamine + Pyruvate in the cytosol. N-Acetylneuraminate lyase (EC 4.1.3.3), encoded by EIL73567_1.
- N-Acetyl-D-mannosamine + ATP -> N-Acetyl-D-mannosamine 6-phosphate + ADP + H+ in the cytosol. N-acetyl-D-mannosamine kinase (EC 2.7.1.60), encoded by EIL73564_1.
- Adenosine + H2O -> Adenine + D-Ribose in the cytosol. Adenosine hydrolase (EC 3.2.2.8), encoded by EIL82387_1.
- ATP + D-Ribose -> ADP + H+ + Alpha-D-Ribose 5-phosphate in the cytosol. Ribokinase (EC 2.7.1.15), encoded by EIL71702_1 or EIL72204_1 or EIL78943_1 or EIL79609_1.
- Alpha-D-Ribose 1-phosphate <-> Alpha-D-Ribose 5-phosphate in the cytosol. Phosphopentomutase (EC 5.4.2, 5.4.2.2, 5.4.2.7), encoded by EIL79441_1 or EIL82435_1.
- H2O + Alpha-D-Ribose 5-phosphate -> Phosphate + D-Ribose in the cytosol. Ribose 5-phosphate phosphatase, encoded by EIL76232_1 or EIL76254_1.
- D-Glyceraldehyde + H+ + NADH <-> Glycerol + NAD+ in the cytosol. Alcohol dehydrogenase (glycerol) (EC 1.1.1.72), encoded by EIL75170_1 or EIL75811_1.
- Glycerol + NAD+ -> Dihydroxyacetone + H+ + NADH in the cytosol. Glycerol dehydrogenase (EC 1.1.1.6), encoded by EIL75762_1 or EIL79142_1.
- Dihydroxyacetone + Phosphoenolpyruvate -> Dihydroxyacetone phosphate + Pyruvate in the cytosol. Dihydroxyacetone phosphotransferase (EC 2.7.1.121), encoded by EIL70835_1 and EIL70836_1 and EIL80224_1 and EIL80225_1 and EIL80226_1.
- ATP + Glycerol -> ADP + Glycerol 3-phosphate + H+ in the cytosol. Glycerol kinase (EC 2.7.1.30), encoded by EIL79165_1.
- Glycerol 3-phosphate + H2O -> Glycerol + Phosphate in the cytosol. Glycerol-3-phosphatase (EC 3.1.3.21), encoded by EIL71332_1 or EIL76232_1 or EIL76254_1.
- NAD+ + Butanol <-> Butanal + H+ + NADH in the cytosol. Alcohol dehydrogenase (butanol) (EC 1.1.1, 1.1.1.-), encoded by EIL75811_1.
- H2O + NADP+ + Propanal -> 2 H+ + NADPH + Propionate (n-C3:0) in the cytosol. Aldehyde dehydrogenase (propanal, NADP), encoded by EIL79773_1.
- D-Allose + ATP -> ADP + D-Allose 6-phosphate + H+ in the cytosol. Allose kinase (EC 2.7.1.55), encoded by EIL81353_1.
- D-Allose 6-phosphate <-> Allulose 6-phosphate in the cytosol. Allose 6-phosphate isomerase (EC 5.3.1.6), encoded by EIL81347_1.
- Allantoate + 2 H+ + 2 H2O -> CO2 + 2 Ammonium + (-)-Ureidoglycolate in the cytosol. Allantoate amidohydrolase (EC 3.5.3.9), encoded by EIL75625_1.
- D-Altronate -> 2-Dehydro-3-deoxy-D-gluconate + H2O in the cytosol. Altronate hydrolase (EC 4.2.1.7), encoded by EIL73452_1.
- 2-Dehydro-3-deoxy-D-gluconate + ATP -> 2-Dehydro-3-deoxy-D-gluconate 6-phosphate + ADP + H+ in the cytosol. 2-dehydro-3-deoxygluconokinase (EC 2.7.1.45), encoded by EIL72554_1 or EIL79836_1.
- D Arabinose <-> D-Ribulose in the cytosol. L-fucose isomerase (EC 5.3.1.3), encoded by EIL77833_1 or EIL77900_1.
- L-Arabinose <-> L-Ribulose in the cytosol. L-arabinose isomerase (EC 5.3.1.4), encoded by EIL82446_1.
- ATP + L-Ribulose -> ADP + H+ + L-Ribulose 5-phosphate in the cytosol. L-ribulokinase (L-ribulose) (EC 2.7.1.16), encoded by EIL82615_1.
- L-Ribulose 5-phosphate <-> D-Xylulose 5-phosphate in the cytosol. L-ribulose-phosphate 4-epimerase (EC 5.1.3.4), encoded by EIL79774_1 or EIL81951_1 or EIL82447_1.
- L-ascorbate-6-phosphate + H2O -> 3-keto-L-gulonate-6-phosphate + H+ in the cytosol. L-ascorbate 6-phosphate lactonase (EC 3.1.1.-), encoded by EIL81957_1.
- 3-keto-L-gulonate-6-phosphate + H+ -> CO2 + L-Xylulose 5-phosphate in the cytosol. 3-keto-L-gulonate 6-phosphate decarboxylase (EC 4.1.1.85), encoded by EIL79776_1 or EIL81953_1.
- L-Xylulose 5-phosphate -> L-Ribulose 5-phosphate in the cytosol. L-xylulose 5-phosphate 3-epimerase (EC 5.1.3.22), encoded by EIL81951_1 or EIL81952_1.
- Acetyl-CoA + Butyrate (n-C4:0) -> Acetate + Butanoyl-CoA in the cytosol. Acetyl-CoA:butyrate-CoA transferase (EC 2.8.3.8), encoded by EIL71637_1 and EIL71638_1.
- Butanoyl-CoA + FAD + H2O + NAD+ -> Acetoacetyl-CoA + FADH2 + H+ + NADH in the cytosol. Fatty acid oxidation (Butanoyl-CoA ), encoded by EIL74825_1 and EIL80983_1.
- H2O + Cyclic diguanosine monophosphate -> H+ + 5-Phosphoguanylyl(3->5)guanosine in the cytosol. 3,5-cyclic-nucleotide phosphodiesterase, encoded by EIL70590_1 or EIL71636_1 or EIL71904_1 or EIL74253_1 or EIL79833_1.
- Cytidine + H2O -> Cytosine + D-Ribose in the cytosol. Cytidine hydrolase (EC 3.2.2.8), encoded by EIL71698_1 or EIL75720_1 or EIL82387_1.
- 2,3-diaminopropionate + H2O -> 2 Ammonium + Pyruvate in the cytosol. 2,3-diaminopropionate amonnia lyase (EC 4.3.1.15), encoded by EIL78038_1.
- Diacetylchitobiose-6-phosphate + H2O -> N-Acetyl-D-glucosamine + N-Acetyl-D-glucosamine 6-phosphate in the cytosol. Diacetylchitobiose-6-phosphate hydrolase, encoded by EIL72516_1.
- ATP + Deoxyribose -> 2-Deoxy-D-ribose 5-phosphate + ADP + H+ in the cytosol. Deoxyribokinase (EC 2.7.1.15), encoded by EIL72204_1 or EIL82200_1.
- 2-Deoxy-D-ribose 5-phosphate -> Acetaldehyde + Glyceraldehyde 3-phosphate in the cytosol. Deoxyribose-phosphate aldolase (EC 4.1.2.4), encoded by EIL82437_1.
- Acetaldehyde + H2O + NAD+ -> Acetate + 2 H+ + NADH in the cytosol. Aldehyde dehydrogenase (acetaldehyde, NAD) (EC 1.2.1.5), encoded by EIL79773_1.
- Acetaldehyde + H2O + NADP+ -> Acetate + 2 H+ + NADPH in the cytosol. Aldehyde dehydrogenase (acetaldehyde, NADP) (EC 1.2.1.5), encoded by EIL79773_1.
- 2-Deoxy-D-ribose 1-phosphate <-> 2-Deoxy-D-ribose 5-phosphate in the cytosol. Phosphopentomutase 2 (deoxyribose) (EC 5.4.2.7), encoded by EIL82435_1.
- D-tartrate -> H2O + Oxaloacetate in the cytosol. D(-)-tartrate dehydratase (EC 4.2.1.81), encoded by EIL72839_1 or EIL77873_1 or EIL81480_1.
- L-Fucose <-> L-fuculose in the cytosol. L-fucose isomerase (EC 5.3.1.3), encoded by EIL77833_1.
- ATP + L-fuculose -> ADP + L-Fuculose 1-phosphate + H+ in the cytosol. L-fuculokinase (EC 2.7.1.51), encoded by EIL77832_1.
- H2O + Sucrose 6-phosphate -> D-Fructose + D-Glucose 6-phosphate in the cytosol. Beta-fructofuranosidase (EC 3.2.1.26), encoded by EIL72198_1.
- ATP + D-Fructose 1-phosphate -> ADP + D-Fructose 1,6-bisphosphate + H+ in the cytosol. Fructose-1-phosphate kinase (EC 2.7.1.56), encoded by EIL71704_1.
- Glycerol 2-phosphate + H2O -> Glycerol + Phosphate in the cytosol. Glycerol-2-phosphate phosphatase (EC 3.1.3.19), encoded by EIL70575_1.
- Glycerol 2-phosphate + H2O -> Glycerol + Phosphate in the periplasm. Glycerol 2-phosphate phosphatase (periplasmic) (EC 3.1.3.19), encoded by EIL81391_1.
- D-Galactarate -> 5-Dehydro-4-deoxy-D-glucarate + H2O in the cytosol. Galactarate dehydratase (EC 4.2.1.42), encoded by EIL73482_1 or EIL82208_1.
- 5-Dehydro-4-deoxy-D-glucarate -> 2-Hydroxy-3-oxopropanoate + Pyruvate in the cytosol. 5-dehydro-4-deoxyglucarate aldolase (EC 4.1.2.20), encoded by EIL73480_1.
- Hydroxypyruvate <-> 2-Hydroxy-3-oxopropanoate in the cytosol. Hydroxypyruvate isomerase (EC 5.3.1.22), encoded by EIL74485_1 or EIL75632_1.
- 2-Hydroxy-3-oxopropanoate + H+ + NADH <-> (R)-Glycerate + NAD+ in the cytosol. Tartronate semialdehyde reductase (EC 1.1.1.60), encoded by EIL73479_1 or EIL75631_1 or EIL77897_1.
- L-Galactonate + NAD+ -> H+ + NADH + D-Tagaturonate in the cytosol. L-galactonate oxidoreductase (EC 1.1.1.), encoded by EIL82309_1.
- D-Galacturonate <-> D-Tagaturonate in the cytosol. Glucuronate isomerase (D-galacturonate) (EC 5.3.1.12), encoded by EIL73453_1.
- D-Altronate + NAD+ <-> H+ + NADH + D-Tagaturonate in the cytosol. Tagaturonate reductase (EC 1.1.1.58), encoded by EIL73013_1.
- D-Galactonate -> 2-Dehydro-3-deoxy-D-galactonate + H2O in the cytosol. Galactonate dehydratase (EC 4.2.1.6), encoded by EIL79667_1 or EIL79668_1.
- 2-Dehydro-3-deoxy-D-galactonate + ATP -> 2-Dehydro-3-deoxy-D-galactonate 6-phosphate + ADP + H+ in the cytosol. 2-dehydro-3-deoxygalactonokinase (EC 2.7.1.58), encoded by EIL79666_1 or EIL80969_1.
- Beta D-Galactose -> D-Galactose in the periplasm. Aldose-1-epimerase (EC 5.1.3.3), encoded by EIL76110_1 or EIL76114_1.
- H2O + Melibiose -> D-Galactose + D-Glucose in the cytosol. A-galactosidase (melibiose) (EC 3.2.1.22), encoded by EIL81482_1.
- ATP + D-Galactose <-> ADP + Alpha-D-Galactose 1-phosphate + H+ in the cytosol. Galactokinase (EC 2.7.1.6), encoded by EIL71993_1 or EIL76109_1.
- D-Glucarate -> 5-Dehydro-4-deoxy-D-glucarate + H2O in the cytosol. Glucarate dehydratase (EC 4.2.1.40), encoded by EIL77848_1 or EIL77849_1.
- Galactitol 1-phosphate + NAD+ <-> H+ + NADH + D-Tagatose 6-phosphate in the cytosol. Galactitol-1-phosphate dehydrogenase (EC 1.1.1.251, 1.1.1.), encoded by EIL71778_1 or EIL72930_1.
- ATP + D-Tagatose 6-phosphate -> ADP + H+ + D-Tagatose 1,6-biphosphate in the cytosol. Phosphofructokinase (EC 2.7.1.56), encoded by EIL71704_1 or EIL72596_1 or EIL79175_1 or (EIL73484_1 and EIL73491_1).
- D-Glucuronate <-> D-Fructuronate in the cytosol. Glucuronate isomerase (D-glucuronate) (EC 5.3.1.12), encoded by EIL73453_1.
- D-Mannonate + NAD+ <-> D-Fructuronate + H+ + NADH in the cytosol. Mannonate oxidoreductase (EC 1.1.1.57), encoded by EIL71709_1 or EIL72928_1 or EIL82346_1.
- H+ + Hydroxypyruvate + NADH -> (R)-Glycerate + NAD+ in the cytosol. Hydroxypyruvate reductase (NADH) (EC 1.1.1.81), encoded by EIL76795_1 or EIL79805_1.
- H+ + Hydroxypyruvate + NADPH -> (R)-Glycerate + NADP+ in the cytosol. Hydroxypyruvate reductase (NADPH) (EC 1.1.1.81), encoded by EIL76795_1 or EIL79805_1.
- Acetyl-CoA + Hexanoate (n-C6:0) -> Acetate + Hexanoyl-CoA (n-C6:0CoA) in the cytosol. Acetyl-CoA:hexanoate-CoA transferase (EC 2.8.3.8), encoded by EIL71637_1 and EIL71638_1.
- Myo-Inositol + NADP+ <-> H+ + NADPH + 2-Inosose in the cytosol. Ketoinositol reductase, encoded by EIL77021_1.
- H2O + Lactose -> D-Galactose + D-Glucose in the cytosol. B-galactosidase (EC 3.2.1.23), encoded by EIL71671_1 or EIL73439_1 or EIL75039_1.
- H2O + Lactose -> D-Galactose + D-Glucose in the periplasm. B-galactosidase (EC 3.2.1.23), encoded by EIL71671_1.
- L-Lyxose -> L-Xylulose in the cytosol. Lyxose isomerase (EC 5.3.1.-), encoded by EIL79189_1.
- ATP + L-Xylulose -> ADP + H+ + L-Xylulose 5-phosphate in the cytosol. L-xylulokinase (EC 2.7.1.53), encoded by EIL79777_1 or EIL82615_1.
- D-Malate + NAD+ -> CO2 + NADH + Pyruvate in the cytosol. Malate decarboxylating oxidoreductase (decarboxylating) (EC 1.1.1.83), no gene assigned.
- H2O + 2(alpha-D-Mannosyl-6-phosphate)-D-glycerate -> (R)-Glycerate + D-Mannose 6-phosphate in the cytosol. 2-O-alpha-mannosyl-6-phosphate-D-glycerate hydrolase (EC 3.2.1.170), no gene assigned.
- H2O + D-Mannose 6-phosphate -> D-Mannose + Phosphate in the cytosol. Mannose 6-phosphate phosphatase, encoded by EIL76232_1 or EIL76254_1.
- ATP + D-Mannose -> ADP + H+ + D-Mannose 6-phosphate in the cytosol. Hexokinase (D-mannose:ATP) (EC 2.7.1.7), no gene assigned.
- D-Mannose 1-phosphate <-> D-Mannose 6-phosphate in the cytosol. Phosphomannomutase (EC 5.4.2.8), encoded by EIL71996_1.
- D-Mannonate -> 2-Dehydro-3-deoxy-D-gluconate + H2O in the cytosol. D-mannonate hydrolyase (EC 4.2.1.8), encoded by EIL82347_1.
- 2-Oxobutanoate + CoA -> Formate + Propanoyl-CoA in the cytosol. 2-Oxobutanoate formate lyase (EC 2.3.1.54), encoded by EIL73472_1 or (EIL73472_1 and EIL76497_1) or (EIL76496_1 and EIL76497_1) or (EIL81657_1 and EIL81658_1) or (EIL70616_1 and EIL73472_1 and EIL76497_1) or (EIL70616_1 and EIL76496_1 and EIL76497_1).
- Formyl-CoA + Oxalate <-> Formate + Oxalyl-CoA in the cytosol. Formyl-CoA Transferase (EC 2.8.3.16), encoded by EIL70929_1.
- H+ + Oxalyl-CoA -> CO2 + Formyl-CoA in the cytosol. Oxalyl-CoA decarboxylase (EC 4.1.1.8), encoded by EIL70928_1.
- 2-Phosphoglycolate + H2O -> Glycolate + Phosphate in the cytosol. Phosphoglycolate phosphatase (EC 3.1.3.18), encoded by EIL72600_1 or EIL79436_1.
- Glycolate + Ubiquinone-8 -> Glyoxylate + Ubiquinol-8 in the cytosol. Glycolate oxidase, encoded by EIL77866_1 or (EIL73801_1 and EIL73802_1) or (EIL73800_1 and EIL73801_1 and EIL73802_1).
- Glycolate + Menaquinone 8 -> Glyoxylate + Menaquinol 8 in the cytosol. Glycolate oxidase, encoded by EIL77866_1 or (EIL73801_1 and EIL73802_1) or (EIL73800_1 and EIL73801_1 and EIL73802_1).
- 2-Demethylmenaquinone 8 + Glycolate -> 2-Demethylmenaquinol 8 + Glyoxylate in the cytosol. Glycolate oxidase, encoded by EIL77866_1 or (EIL73801_1 and EIL73802_1) or (EIL73800_1 and EIL73801_1 and EIL73802_1).
- 6 H2O + Myo-Inositol hexakisphosphate -> Myo-Inositol + 6 Phosphate in the periplasm. Phytase (periplasm), encoded by EIL76776_1.
- H2O + Alpha-D-Ribose 5-phosphate -> Phosphate + D-Ribose in the periplasm. Ribose 5-phosphate phosphatase, encoded by EIL81391_1.
- L-Rhamnose <-> L-Rhamnulose in the cytosol. L-rhamnose isomerase (EC 5.3.1.14), encoded by EIL79189_1.
- ATP + L-Rhamnulose -> ADP + H+ + L-Rhamnulose 1-phosphate in the cytosol. Rhamnulokinase (EC 2.7.1.5), encoded by EIL79188_1.
- H2O + Sucrose -> D-Fructose + D-Glucose in the cytosol. Sucrose hydrolyzing enzyme (EC 3.2.1.48), encoded by EIL72198_1.
- ATP + D-Tagatose-1-phosphate -> ADP + H+ + D-Tagatose 1,6-biphosphate in the cytosol. D Tagatose 1 phosphate kinase, encoded by EIL72596_1.
- L-tartrate -> H2O + Oxaloacetate in the cytosol. L(+)-tartrate dehydratase (EC 4.2.1.32), encoded by EIL73425_1 and EIL73426_1.
- 2-Oxoglutarate + O2 + Taurine -> Aminoacetaldehyde + CO2 + H+ + Sulfite + Succinate in the cytosol. Taurine dioxygenase (EC 1.14.11.17), encoded by EIL75161_1.
- H2O + Trehalose -> 2 D-Glucose in the periplasm. Alpha,alpha-trehalase (periplasm) (EC 3.2.1.28), encoded by EIL80227_1.
- H2O + UDP-N-acetyl-D-galactosamine -> N-Acetyl-D-galactosamine 1-phosphate + 2 H+ + UMP in the periplasm. UDP-N-acetyl-D-galactosamine pyrophosphohydrolase (periplasm) (EC 3.6.1.45), encoded by EIL75443_1.
- N-Acetyl-D-galactosamine 1-phosphate + H2O -> N-Acetyl-D-galactosamine + Phosphate in the periplasm. N-acetyl-D-galactosamine 1-phosphatase (periplasm) (EC 3.1.3.10), no gene assigned.
- H2O + UDP-N-acetyl-D-glucosamine -> N-Acetyl-D-glucosamine 1-phosphate + 2 H+ + UMP in the periplasm. UDP-N-acetyl-D-glucosamine pyrophosphohydrolase (periplasm) (EC 3.6.1.45), encoded by EIL75443_1.
- H2O + UDPgalactose -> Alpha-D-Galactose 1-phosphate + 2 H+ + UMP in the periplasm. UDPgalactose pyrophosphohydrolase (EC 3.6.1.45), encoded by EIL75443_1.
- Alpha-D-Galactose 1-phosphate + H2O -> D-Galactose + Phosphate in the periplasm. D-galactose 1-phosphatase (EC 3.1.3.94), encoded by EIL76762_1.
- H2O + UDPglucose -> D-Glucose 1-phosphate + 2 H+ + UMP in the periplasm. UDPglucose pyrophosphohydrolase (EC 3.6.1.9), encoded by EIL75443_1.
- H2O + UDP-D-glucuronate -> D-Glucuronate 1-phosphate + 2 H+ + UMP in the periplasm. UDP-D-glucuronate pyrophosphohydrolase (periplasm), encoded by EIL75443_1.
- H2O + Uridine -> D-Ribose + Uracil in the cytosol. Uridine hydrolase (EC 3.2.2.3), encoded by EIL71698_1 or EIL75720_1 or EIL82387_1.
- D-Xylose <-> D-Xylulose in the cytosol. Xylose isomerase (EC 5.3.1.5), encoded by EIL79793_1.
- ATP + D-Xylulose -> ADP + H+ + D-Xylulose 5-phosphate in the cytosol. Xylulokinase (EC 2.7.1.17), encoded by EIL77863_1 or EIL79319_1 or EIL79794_1 or EIL82615_1.